# Metabolic pathways - Paenibacillus sophorae (part 3 of 8)
KEGG pathway psop01100
Organism: Paenibacillus sophorae (Prokaryotes > Bacteria > Bacilli > Paenibacillus)
Derived from the reference map by orthology, which does not show that the pathway is active here.

Coenzyme A biosynthesis, pantothenate => CoA (module M00120, complete in this genome)
Step 1: Pantothenate <=> D-4'-Phosphopantothenate. ATP + Pantothenate <=> ADP + D-4'-Phosphopantothenate (R03018, EC 2.7.1.33). Catalysed by type III pantothenate kinase: KP014_03570.
Step 2: D-4'-Phosphopantothenate <=> (R)-4'-Phosphopantothenoyl-L-cysteine. CTP + D-4'-Phosphopantothenate + L-Cysteine <=> CMP + Diphosphate + (R)-4'-Phosphopantothenoyl-L-cysteine (R04231, EC 6.3.2.5). Catalysed by phosphopantothenoylcysteine decarboxylase / phosphopantothenate---cysteine ligase: coaBC (KP014_15955).
Step 3: (R)-4'-Phosphopantothenoyl-L-cysteine <=> Pantetheine 4'-phosphate. (R)-4'-Phosphopantothenoyl-L-cysteine <=> Pantetheine 4'-phosphate + CO2 (R03269, EC 4.1.1.36). Catalysed by phosphopantothenoylcysteine decarboxylase / phosphopantothenate---cysteine ligase: coaBC.
Step 4: Pantetheine 4'-phosphate <=> Dephospho-CoA. ATP + Pantetheine 4'-phosphate <=> Diphosphate + Dephospho-CoA (R03035, EC 2.7.7.3). Catalysed by pantetheine-phosphate adenylyltransferase: coaD (KP014_16670).
Step 5: Dephospho-CoA <=> CoA. ATP + Dephospho-CoA <=> ADP + CoA (R00130, EC 2.7.1.24). Catalysed by dephospho-CoA kinase: coaE (KP014_12425).

Molybdenum cofactor biosynthesis, GTP => molybdenum cofactor (module M00880, complete in this genome)
Step 1: GTP <=> (8S)-3',8-Cyclo-7,8-dihydroguanosine 5'-triphosphate. GTP + S-Adenosyl-L-methionine + Reduced acceptor <=> (8S)-3',8-Cyclo-7,8-dihydroguanosine 5'-triphosphate + 5'-Deoxyadenosine + L-Methionine + Acceptor (R09394, EC 4.1.99.22). Catalysed by GTP 3',8-cyclase: moaA (KP014_01180), moaA (KP014_10630), moaA (KP014_16765).
Step 2: (8S)-3',8-Cyclo-7,8-dihydroguanosine 5'-triphosphate <=> Precursor Z. (8S)-3',8-Cyclo-7,8-dihydroguanosine 5'-triphosphate + H2O <=> Precursor Z + Diphosphate (R11372, EC 4.6.1.17). Catalysed by cyclic pyranopterin monophosphate synthase: moaC (KP014_08560).
Step 3: Precursor Z <=> Molybdopterin. Precursor Z + 2 Thiocarboxy-[sulfur-carrier protein] <=> Molybdopterin + 2 Sulfur-carrier protein (R09395, EC 2.8.1.12). Catalysed by MoaE-MoaD fusion protein: KP014_12155.
Step 4: Molybdopterin <=> Adenylated molybdopterin. ATP + Molybdopterin <=> Diphosphate + Adenylated molybdopterin (R09726, EC 2.7.7.75). Catalysed by molybdopterin adenylyltransferase: KP014_19335; molybdopterin adenylyltransferase: KP014_08565.
Step 5: Adenylated molybdopterin <=> Molybdoenzyme molybdenum cofactor. Adenylated molybdopterin + Molybdate <=> Molybdoenzyme molybdenum cofactor + AMP + H2O (R09735, EC 2.10.1.1). Catalysed by molybdopterin molybdotransferase: KP014_18800.

Adenine ribonucleotide biosynthesis, IMP => ADP,ATP (module M00049, complete in this genome)
Step 1: IMP <=> N6-(1,2-Dicarboxyethyl)-AMP. GTP + IMP + L-Aspartate <=> GDP + Orthophosphate + N6-(1,2-Dicarboxyethyl)-AMP (R01135, EC 6.3.4.4). Catalysed by adenylosuccinate synthase: KP014_03070.
Step 2: N6-(1,2-Dicarboxyethyl)-AMP <=> AMP. N6-(1,2-Dicarboxyethyl)-AMP <=> Fumarate + AMP (R01083, EC 4.3.2.2). Catalysed by adenylosuccinate lyase: purB.
Step 3: AMP <=> ADP. ATP + AMP <=> 2 ADP (R00127, EC 2.7.4.3). Catalysed by adenylate kinase: KP014_00075.
Step 4: ADP <=> ATP. ATP + NDP <=> ADP + Nucleoside triphosphate (R00331, EC 2.7.4.6). Catalysed by nucleoside-diphosphate kinase: ndk.

C1-unit interconversion, prokaryotes (module M00140, complete in this genome)
Step 1: Tetrahydrofolate <=> 5,10-Methylenetetrahydrofolate. 5,10-Methylenetetrahydrofolate + Glycine + H2O <=> Tetrahydrofolate + L-Serine (R00945, EC 2.1.2.1). Catalysed by glycine hydroxymethyltransferase: KP014_01095.
Step 2: 5,10-Methylenetetrahydrofolate <=> 5,10-Methenyltetrahydrofolate. 5,10-Methylenetetrahydrofolate + NADP+ <=> 5,10-Methenyltetrahydrofolate + NADPH (R01220, EC 1.5.1.5). Catalysed by methylenetetrahydrofolate dehydrogenase (NADP+) / methenyltetrahydrofolate cyclohydrolase: KP014_20985, folD (KP014_23030).
Step 3: 5,10-Methenyltetrahydrofolate <=> 10-Formyltetrahydrofolate. 5,10-Methenyltetrahydrofolate + H2O <=> 10-Formyltetrahydrofolate + H+ (R01655, EC 3.5.4.9). Catalysed by methylenetetrahydrofolate dehydrogenase (NADP+) / methenyltetrahydrofolate cyclohydrolase: KP014_20985, folD.
Step 4: 10-Formyltetrahydrofolate <=> Tetrahydrofolate. Tetrahydrofolate + Formate + ATP <=> ADP + Orthophosphate + 10-Formyltetrahydrofolate (R00943, EC 6.3.4.3). Catalysed by formate--tetrahydrofolate ligase: KP014_01275.

Formaldehyde assimilation, ribulose monophosphate pathway (module M00345, complete in this genome)
Step 1: D-Ribulose 5-phosphate + Formaldehyde <=> D-arabino-Hex-3-ulose 6-phosphate (R05338, EC 4.1.2.43). Catalysed by 3-hexulose-6-phosphate synthase: hxlA (KP014_02000), KP014_04755.
Step 2: D-arabino-Hex-3-ulose 6-phosphate <=> D-Fructose 6-phosphate (R05339, EC 5.3.1.27). Catalysed by 6-phospho-3-hexuloisomerase: hxlB (KP014_01995), hxlB (KP014_04760).
Step 3: D-Fructose 6-phosphate <=> D-Fructose 1,6-bisphosphate. Reaction R00756 (pfkA, KP014_13015), as in step 3 of module M00001.
Step 4: D-Fructose 1,6-bisphosphate <=> D-Glyceraldehyde 3-phosphate. Reaction R01068 (fba), as in step 4 of module M00001.

Glycine cleavage system (module M00621, complete in this genome)
Step 1: Glycine + Lipoylprotein <=> [Protein]-S8-aminomethyldihydrolipoyllysine + CO2 (R03425, EC 1.4.4.2). Catalysed by glycine cleavage system P protein (glycine dehydrogenase) subunit 1: gcvPA (KP014_00650); glycine cleavage system P protein (glycine dehydrogenase) subunit 2: gcvPB (KP014_00655).
Step 2: [Protein]-S8-aminomethyldihydrolipoyllysine + Tetrahydrofolate <=> Dihydrolipoylprotein + 5,10-Methylenetetrahydrofolate + Ammonia (R04125, EC 2.1.2.10). Catalysed by glycine cleavage system T protein (aminomethyltransferase): gcvT (KP014_00645).
Step 3: Dihydrolipoylprotein <=> Lipoylprotein. Dihydrolipoylprotein + NAD+ <=> Lipoylprotein + NADH + H+ (R03815, EC 1.8.1.4). Catalysed by dihydrolipoyl dehydrogenase: lpdA.
Step 4: From the substrate of step 2: Glycine + Tetrahydrofolate <=> Ammonia + 5,10-Methylenetetrahydrofolate. Glycine + Tetrahydrofolate + NAD+ <=> 5,10-Methylenetetrahydrofolate + Ammonia + CO2 + NADH + H+ (R01221, EC 1.4.1.27). Catalysed by glycine cleavage system P protein (glycine dehydrogenase) subunit 1: gcvPA; glycine cleavage system P protein (glycine dehydrogenase) subunit 2: gcvPB; dihydrolipoyl dehydrogenase: lpdA; glycine cleavage system T protein (aminomethyltransferase): gcvT; glycine cleavage system H protein: gcvH (KP014_00640).

Galactose degradation, Leloir pathway, galactose => alpha-D-glucose-1P (module M00632, complete in this genome)
Step 1: D-Galactose <=> alpha-D-Galactose (R10619, EC 5.1.3.3). Catalysed by aldose 1-epimerase: KP014_16080, KP014_26345.
Step 2: alpha-D-Galactose <=> alpha-D-Galactose 1-phosphate. ATP + alpha-D-Galactose <=> ADP + alpha-D-Galactose 1-phosphate (R01092, EC 2.7.1.6). Catalysed by galactokinase: KP014_10115, KP014_11610.
Step 3: alpha-D-Galactose 1-phosphate + UDP-glucose <=> UDP-alpha-D-galactose + D-Glucose 1-phosphate. UDP-glucose + alpha-D-Galactose 1-phosphate <=> D-Glucose 1-phosphate + UDP-alpha-D-galactose (R00955, EC 2.7.7.12). Catalysed by UDPglucose--hexose-1-phosphate uridylyltransferase: KP014_11620.
Step 4: UDP-alpha-D-galactose <=> UDP-glucose. UDP-glucose <=> UDP-alpha-D-galactose (R00291, EC 5.1.3.2). Catalysed by UDP-glucose 4-epimerase: galE (KP014_07645), galE (KP014_11615), KP014_25595.

Leucine biosynthesis, 2-oxoisovalerate => 2-oxoisocaproate (module M00432, complete in this genome)
Step 1: 3-Methyl-2-oxobutanoic acid + Acetyl-CoA <=> alpha-Isopropylmalate. alpha-Isopropylmalate + CoA <=> Acetyl-CoA + 3-Methyl-2-oxobutanoic acid + H2O (R01213, EC 2.3.3.13). Catalysed by 2-isopropylmalate synthase: KP014_10375, cimA (KP014_13635).
Step 2: alpha-Isopropylmalate => (2R,3S)-3-Isopropylmalate. alpha-Isopropylmalate <=> 2-Isopropylmaleate + H2O (R03968, EC 4.2.1.33). Catalysed by 3-isopropylmalate/(R)-2-methylmalate dehydratase large subunit: leuC (KP014_22035); 3-isopropylmalate/(R)-2-methylmalate dehydratase small subunit: leuD (KP014_22030). Then: (2R,3S)-3-Isopropylmalate <=> 2-Isopropylmaleate + H2O (R04001, EC 4.2.1.33). Catalysed by 3-isopropylmalate/(R)-2-methylmalate dehydratase large subunit: leuC; 3-isopropylmalate/(R)-2-methylmalate dehydratase small subunit: leuD.
Step 3: (2R,3S)-3-Isopropylmalate <=> 4-Methyl-2-oxopentanoate. (2R,3S)-3-Isopropylmalate + NAD+ <=> (2S)-2-Isopropyl-3-oxosuccinate + NADH + H+ (R04426, EC 1.1.1.85). Catalysed by 3-isopropylmalate dehydrogenase: leuB (KP014_10405). Then: 4-Methyl-2-oxopentanoate + CO2 <=> (2S)-2-Isopropyl-3-oxosuccinate (R01652). Non-enzymatic.

Fatty acid biosynthesis, initiation (module M00082, complete in this genome)
Step 1: Acetyl-CoA <=> Malonyl-CoA. ATP + Acetyl-CoA + HCO3- <=> ADP + Orthophosphate + Malonyl-CoA (R00742, EC 6.4.1.2). Catalysed by acetyl-CoA carboxylase, biotin carboxylase subunit: accC (KP014_23055); acetyl-CoA carboxylase carboxyl transferase subunit alpha: KP014_12300; acetyl-CoA carboxylase carboxyl transferase subunit beta: accD (KP014_12295); acetyl-CoA carboxylase biotin carboxyl carrier protein: accB (KP014_23060).
Step 2: Malonyl-CoA <=> Malonyl-[acyl-carrier protein]. Malonyl-CoA + Acyl-carrier protein <=> CoA + Malonyl-[acyl-carrier protein] (R01626, EC 2.3.1.39). Catalysed by [acyl-carrier-protein] S-malonyltransferase: fabD (KP014_16715).
Step 3: From the substrate of step 1: Acetyl-CoA <=> Acetyl-[acyl-carrier protein]. Reaction R01624. No gene is listed for this step.
Step 4: Acetyl-[acyl-carrier protein] + Malonyl-[acyl-carrier protein] <=> Acetoacetyl-[acp]. Reaction R04355 (fabF), as in step 1 of module M00083.
- Alternative to steps 3-4: Acetyl-CoA + Malonyl-[acyl-carrier protein] <=> Acetoacetyl-[acp]. Acetyl-CoA + Malonyl-[acyl-carrier protein] <=> Acetoacetyl-[acp] + CoA + CO2 (R10707, EC 2.3.1.180). Catalysed by 3-oxoacyl-[acyl-carrier-protein] synthase III: KP014_16710, KP014_17205, KP014_17830, KP014_18640, KP014_23895.

Heme biosynthesis, archaea, siroheme => heme (module M00847, complete in this genome)
Step 1: Siroheme <=> 12,18-Didecarboxysiroheme. Siroheme <=> 12,18-Didecarboxysiroheme + 2 CO2 (R12000, EC 4.1.1.111). Catalysed by siroheme decarboxylase: KP014_18130.
Step 2: 12,18-Didecarboxysiroheme <=> Fe-coproporphyrin III (R12001). Catalysed by Fe-coproporphyrin III synthase: KP014_18140.
Step 3: Fe-coproporphyrin III <=> Heme. Fe-coproporphyrin III + 2 S-Adenosyl-L-methionine <=> Heme + 2 CO2 + 2 5'-Deoxyadenosine + 2 L-Methionine (R12002, EC 1.3.98.6). Catalysed by AdoMet-dependent heme synthase: KP014_18135. Alternatively: Reaction R11522 (KP014_26040), as in step 9 of module M00926.

dTDP-L-Rha biosynthesis, Glc-1P => dTDP-L-Rha (module M00793, complete in this genome)
Step 1: D-Glucose 1-phosphate <=> dTDP-glucose. dTTP + D-Glucose 1-phosphate <=> Diphosphate + dTDP-glucose (R02328, EC 2.7.7.24). Catalysed by glucose-1-phosphate thymidylyltransferase: rfbA (KP014_00575), KP014_25585, KP014_25765.
Step 2: dTDP-glucose <=> dTDP-4-oxo-6-deoxy-D-glucose. dTDP-glucose <=> dTDP-4-oxo-6-deoxy-D-glucose + H2O (R06513, EC 4.2.1.46). Catalysed by dTDP-glucose 4,6-dehydratase: rfbB (KP014_00495).
Step 3: dTDP-4-oxo-6-deoxy-D-glucose <=> dTDP-4-dehydro-beta-L-rhamnose (R06514, EC 5.1.3.13). Catalysed by dTDP-4-dehydrorhamnose 3,5-epimerase: rfbC (KP014_00580), rfbC (KP014_25590).
Step 4: dTDP-4-dehydro-beta-L-rhamnose <=> dTDP-L-rhamnose. dTDP-L-rhamnose + NADP+ <=> dTDP-4-dehydro-beta-L-rhamnose + NADPH + H+ (R02777, EC 1.1.1.133). Catalysed by dTDP-4-dehydrorhamnose reductase: rfbD (KP014_00490), KP014_25480.

Glycogen biosynthesis, glucose-1P => glycogen/starch (module M00854, complete in this genome)
Step 1: D-Glucose 1-phosphate <=> UDP-glucose. UTP + D-Glucose 1-phosphate <=> Diphosphate + UDP-glucose (R00289, EC 2.7.7.9). Catalysed by UTP--glucose-1-phosphate uridylyltransferase: galU (KP014_00565), galU (KP014_08250).
Step 2: UDP-glucose <=> Amylose. Reaction R00292. No gene is listed for this step.
Step 3: From the substrate of step 1: D-Glucose 1-phosphate <=> ADP-glucose. ATP + D-Glucose 1-phosphate <=> Diphosphate + ADP-glucose (R00948, EC 2.7.7.27). Catalysed by glucose-1-phosphate adenylyltransferase: KP014_06275, glgD (KP014_06280), KP014_18920.
Step 4: ADP-glucose <=> Amylose. ADP-glucose + Amylose <=> ADP + Amylose (R02421, EC 2.4.1.21). Catalysed by starch synthase: glgA (KP014_18910).
Step 5: Amylose <=> Starch (R02110, EC 2.4.1.18). Catalysed by 1,4-alpha-glucan branching enzyme: glgB (KP014_18915).

Lipoic acid biosynthesis, plants and bacteria, octanoyl-ACP => dihydrolipoyl-E2/H (module M00881, complete in this genome)
Step 1: Octanoyl-[acp] <=> [Lipoyl-carrier protein E2]-N6-octanoyl-L-lysine. Octanoyl-[acp] + Lipoyl-carrier protein E2 <=> [Lipoyl-carrier protein E2]-N6-octanoyl-L-lysine + Acyl-carrier protein (R12427, EC 2.3.1.181). Catalysed by lipoyl(octanoyl) transferase: lipB (KP014_22815).
Step 2: [Lipoyl-carrier protein E2]-N6-octanoyl-L-lysine <=> Enzyme N6-(dihydrolipoyl)lysine. [Lipoyl-carrier protein E2]-N6-octanoyl-L-lysine + [Fe-S] cluster scaffold protein carrying a [4Fe-4S]2+ cluster + 2 S-Adenosyl-L-methionine + 2 Reduced [2Fe-2S] ferredoxin + 8 H+ <=> Enzyme N6-(dihydrolipoyl)lysine + [Fe-S] cluster scaffold protein + 2 Hydrogen sulfide + 4 Fe2+ + 2 L-Methionine + 2 5'-Deoxyadenosine + 2 Oxidized [2Fe-2S] ferredoxin (R12423, EC 2.8.1.8). Catalysed by lipoyl synthase: lipA (KP014_26410).
Step 3: From the substrate of step 1: Octanoyl-[acp] <=> [Glycine cleavage system H]-N6-octanoyl-L-lysine. Octanoyl-[acp] + Glycine cleavage system H <=> [Glycine cleavage system H]-N6-octanoyl-L-lysine + Acyl-carrier protein (R12428, EC 2.3.1.181). Catalysed by lipoyl(octanoyl) transferase: lipB.
Step 4: [Glycine cleavage system H]-N6-octanoyl-L-lysine <=> Dihydrolipoylprotein. [Glycine cleavage system H]-N6-octanoyl-L-lysine + [Fe-S] cluster scaffold protein carrying a [4Fe-4S]2+ cluster + 2 S-Adenosyl-L-methionine + 2 Reduced [2Fe-2S] ferredoxin + 8 H+ <=> Dihydrolipoylprotein + [Fe-S] cluster scaffold protein + 2 Hydrogen sulfide + 4 Fe2+ + 2 L-Methionine + 2 5'-Deoxyadenosine + 2 Oxidized [2Fe-2S] ferredoxin (R12424, EC 2.8.1.8). Catalysed by lipoyl synthase: lipA.

Thiamine salvage pathway, HMP/HET => TMP (module M00899, complete in this genome)
Step 1: 5-(2-Hydroxyethyl)-4-methylthiazole <=> 4-Methyl-5-(2-phosphooxyethyl)thiazole. ATP + 5-(2-Hydroxyethyl)-4-methylthiazole <=> ADP + 4-Methyl-5-(2-phosphooxyethyl)thiazole (R04448, EC 2.7.1.50). Catalysed by hydroxyethylthiazole kinase: thiM (KP014_16255).
Step 2: New starting compound: 4-Amino-5-hydroxymethyl-2-methylpyrimidine <=> 4-Amino-2-methyl-5-(phosphooxymethyl)pyrimidine. ATP + 4-Amino-5-hydroxymethyl-2-methylpyrimidine <=> ADP + 4-Amino-2-methyl-5-(phosphooxymethyl)pyrimidine (R03471, EC 2.7.1.49). Catalysed by hydroxymethylpyrimidine/phosphomethylpyrimidine kinase: thiD (KP014_16250).
Step 3: 4-Amino-2-methyl-5-(phosphooxymethyl)pyrimidine <=> 4-Amino-5-hydroxymethyl-2-methylpyrimidine diphosphate. ATP + 4-Amino-2-methyl-5-(phosphooxymethyl)pyrimidine <=> ADP + 4-Amino-5-hydroxymethyl-2-methylpyrimidine diphosphate (R04509, EC 2.7.4.7). Catalysed by hydroxymethylpyrimidine/phosphomethylpyrimidine kinase: thiD.
Step 4: 4-Amino-5-hydroxymethyl-2-methylpyrimidine diphosphate + 4-Methyl-5-(2-phosphooxyethyl)thiazole <=> Thiamin monophosphate. 4-Amino-5-hydroxymethyl-2-methylpyrimidine diphosphate + 4-Methyl-5-(2-phosphooxyethyl)thiazole <=> Diphosphate + Thiamin monophosphate (R03223, EC 2.5.1.3). Catalysed by thiamine-phosphate pyrophosphorylase: thiE (KP014_16245).

Serine biosynthesis, glycerate-3P => serine (module M00020, complete in this genome)
Step 1: 3-Phospho-D-glycerate <=> 3-Phosphonooxypyruvate. 3-Phospho-D-glycerate + NAD+ <=> 3-Phosphonooxypyruvate + NADH + H+ (R01513, EC 1.1.1.95). Catalysed by D-3-phosphoglycerate dehydrogenase / 2-oxoglutarate reductase: serA (KP014_22480), KP014_25860.
Step 2: 3-Phosphonooxypyruvate <=> O-Phospho-L-serine. O-Phospho-L-serine + 2-Oxoglutarate <=> 3-Phosphonooxypyruvate + L-Glutamate (R04173, EC 2.6.1.52). Catalysed by phosphoserine aminotransferase: serC (KP014_11955).
Step 3: O-Phospho-L-serine <=> L-Serine. O-Phospho-L-serine + H2O <=> L-Serine + Orthophosphate (R00582, EC 3.1.3.3). Catalysed by phosphoserine phosphatase: KP014_19105.

C10-C20 isoprenoid biosynthesis, bacteria (module M00364, complete in this genome)
Step 1: Dimethylallyl diphosphate + Isopentenyl diphosphate <=> Geranyl diphosphate. Dimethylallyl diphosphate + Isopentenyl diphosphate <=> Diphosphate + Geranyl diphosphate (R01658, EC 2.5.1.1). Catalysed by geranylgeranyl diphosphate synthase, type II: KP014_23015.
Step 2: Geranyl diphosphate + Isopentenyl diphosphate <=> trans,trans-Farnesyl diphosphate. Geranyl diphosphate + Isopentenyl diphosphate <=> Diphosphate + trans,trans-Farnesyl diphosphate (R02003, EC 2.5.1.10). Catalysed by geranylgeranyl diphosphate synthase, type II: KP014_23015.
Step 3: trans,trans-Farnesyl diphosphate + Isopentenyl diphosphate <=> Geranylgeranyl diphosphate. trans,trans-Farnesyl diphosphate + Isopentenyl diphosphate <=> Diphosphate + Geranylgeranyl diphosphate (R02061, EC 2.5.1.29). Catalysed by geranylgeranyl diphosphate synthase, type II: KP014_23015.

Proline biosynthesis, glutamate => proline (module M00015, complete in this genome)
Step 1: L-Glutamate <=> L-Glutamyl 5-phosphate. ATP + L-Glutamate <=> ADP + L-Glutamyl 5-phosphate (R00239, EC 2.7.2.11). Catalysed by glutamate 5-kinase: KP014_22060.
Step 2: L-Glutamyl 5-phosphate <=> L-Glutamate 5-semialdehyde. L-Glutamate 5-semialdehyde + Orthophosphate + NADP+ <=> L-Glutamyl 5-phosphate + NADPH + H+ (R03313, EC 1.2.1.41). Catalysed by glutamate-5-semialdehyde dehydrogenase: KP014_22065.
Step 3: L-Glutamate 5-semialdehyde <=> (S)-1-Pyrroline-5-carboxylate. L-Glutamate 5-semialdehyde <=> (S)-1-Pyrroline-5-carboxylate + H2O (R03314). Non-enzymatic.
Step 4: (S)-1-Pyrroline-5-carboxylate <=> L-Proline. L-Proline + NADP+ <=> (S)-1-Pyrroline-5-carboxylate + NADPH + H+ (R01251, EC 1.5.1.2). Catalysed by pyrroline-5-carboxylate reductase: proC (KP014_08665), proC (KP014_11055), proC (KP014_22070).

Pyruvate oxidation, pyruvate => acetyl-CoA (module M00307, complete in this genome)
Step 1: Pyruvate + Thiamin diphosphate => 2-(alpha-Hydroxyethyl)thiamine diphosphate. Pyruvate + Thiamin diphosphate <=> 2-(alpha-Hydroxyethyl)thiamine diphosphate + CO2 (R00014, EC 1.2.4.1, 2.2.1.6). Catalysed by pyruvate dehydrogenase E1 component subunit alpha: pdhA (KP014_19010); pyruvate dehydrogenase E1 component subunit beta: KP014_19005; acetolactate synthase I/II/III large subunit: alsS, ilvB, KP014_23880; acetolactate synthase I/III small subunit: ilvN.
Step 2: 2-(alpha-Hydroxyethyl)thiamine diphosphate + Enzyme N6-(lipoyl)lysine <=> [Dihydrolipoyllysine-residue acetyltransferase] S-acetyldihydrolipoyllysine + Thiamin diphosphate (R03270, EC 1.2.4.1). Catalysed by pyruvate dehydrogenase E1 component subunit alpha: pdhA; pyruvate dehydrogenase E1 component subunit beta: KP014_19005.
Step 3: [Dihydrolipoyllysine-residue acetyltransferase] S-acetyldihydrolipoyllysine => Acetyl-CoA + Enzyme N6-(dihydrolipoyl)lysine. Acetyl-CoA + Enzyme N6-(dihydrolipoyl)lysine <=> CoA + [Dihydrolipoyllysine-residue acetyltransferase] S-acetyldihydrolipoyllysine (R02569, EC 2.3.1.12). Catalysed by pyruvate dehydrogenase E2 component (dihydrolipoyllysine-residue acetyltransferase): KP014_19000, KP014_26430.
- Alternative to steps 1-3: Pyruvate <=> Acetyl-CoA. Pyruvate + CoA + NAD+ <=> Acetyl-CoA + CO2 + NADH + H+ (R00209, EC 1.2.1.104). Catalysed by pyruvate dehydrogenase E1 component subunit alpha: pdhA; pyruvate dehydrogenase E1 component subunit beta: KP014_19005; dihydrolipoyl dehydrogenase: lpdA; pyruvate dehydrogenase E2 component (dihydrolipoyllysine-residue acetyltransferase): KP014_19000, KP014_26430. Alternatively: 2 Reduced ferredoxin + Acetyl-CoA + CO2 + 2 H+ <=> 2 Oxidized ferredoxin + Pyruvate + CoA (R01196, EC 1.2.7.1). Catalysed by pyruvate ferredoxin oxidoreductase alpha subunit: KP014_19380; pyruvate ferredoxin oxidoreductase gamma subunit: KP014_19385.
Step 4: Enzyme N6-(dihydrolipoyl)lysine <=> Enzyme N6-(lipoyl)lysine. Reaction R07618 (lpdA), as in step 6 of module M00009.

Phosphatidylethanolamine (PE) biosynthesis, PA => PS => PE (module M00093, complete in this genome)
Step 1: Phosphatidate <=> CDP-diacylglycerol. CTP + Phosphatidate <=> Diphosphate + CDP-diacylglycerol (R01799, EC 2.7.7.41). Catalysed by phosphatidate cytidylyltransferase: KP014_06150, KP014_19685.
Step 2: CDP-diacylglycerol <=> Phosphatidylserine. CDP-diacylglycerol + L-Serine <=> CMP + Phosphatidylserine (R01800, EC 2.7.8.8). Catalysed by CDP-diacylglycerol---serine O-phosphatidyltransferase: pssA (KP014_00320).
Step 3: Phosphatidylserine <=> Phosphatidylethanolamine. Phosphatidylserine <=> Phosphatidylethanolamine + CO2 (R02055, EC 4.1.1.65). Catalysed by phosphatidylserine decarboxylase: psd (KP014_25795).

Arginine biosynthesis, ornithine => arginine (module M00844, complete in this genome)
Step 1: Carbamoyl phosphate + L-Ornithine <=> L-Citrulline. Carbamoyl phosphate + L-Ornithine <=> Orthophosphate + L-Citrulline (R01398, EC 2.1.3.3). Catalysed by ornithine carbamoyltransferase: argF (KP014_00775), KP014_16345.
Step 2: L-Citrulline + L-Aspartate <=> N-(L-Arginino)succinate. ATP + L-Citrulline + L-Aspartate <=> AMP + Diphosphate + N-(L-Arginino)succinate (R01954, EC 6.3.4.5). Catalysed by argininosuccinate synthase: KP014_00770.
Step 3: N-(L-Arginino)succinate <=> L-Arginine + Fumarate. N-(L-Arginino)succinate <=> Fumarate + L-Arginine (R01086, EC 4.3.2.1). Catalysed by argininosuccinate lyase: argH (KP014_00765).

Cysteine biosynthesis, serine => cysteine (module M00021, complete in this genome)
Step 1: L-Serine <=> O-Acetyl-L-serine. L-Serine + Acetyl-CoA <=> O-Acetyl-L-serine + CoA (R00586, EC 2.3.1.30). Catalysed by serine O-acetyltransferase: cysE (KP014_00295), KP014_06445.
Step 2: O-Acetyl-L-serine + Hydrogen sulfide <=> L-Cysteine. O-Acetyl-L-serine + Hydrogen sulfide <=> L-Cysteine + Acetate (R00897, EC 2.5.1.47). Catalysed by cysteine synthase: cysK (KP014_03585), cysK (KP014_09305), cysK (KP014_15095), cysK (KP014_16500).

Phosphate acetyltransferase-acetate kinase pathway, acetyl-CoA => acetate (module M00579, complete in this genome)
Step 1: Acetyl-CoA <=> Acetyl phosphate. Acetyl-CoA + Orthophosphate <=> CoA + Acetyl phosphate (R00230, EC 2.3.1.8). Catalysed by putative phosphotransacetylase: KP014_19430.
Step 2: Acetyl phosphate <=> Acetate. ATP + Acetate <=> ADP + Acetyl phosphate (R00315, EC 2.7.2.1). Catalysed by acetate kinase: KP014_22085.

GDP-L-Fuc biosynthesis, GDP-Man => GDP-L-Fuc (module M01016, complete in this genome)
Step 1: GDP-mannose <=> GDP-4-dehydro-6-deoxy-D-mannose. GDP-mannose <=> GDP-4-dehydro-6-deoxy-D-mannose + H2O (R00888, EC 4.2.1.47). Catalysed by GDPmannose 4,6-dehydratase: gmd (KP014_25420).
Step 2: GDP-4-dehydro-6-deoxy-D-mannose <=> GDP-L-fucose. GDP-L-fucose + NADP+ <=> GDP-4-dehydro-6-deoxy-D-mannose + NADPH + H+ (R05692, EC 1.1.1.271). Catalysed by GDP-L-fucose synthase: KP014_25425.

Cobalamin biosynthesis, anaerobic, uroporphyrinogen III => sirohydrochlorin => cobyrinate a,c-diamide (module M00924, partly present)
Step 1: Uroporphyrinogen III <=> Precorrin 2. 2 S-Adenosyl-L-methionine + Uroporphyrinogen III <=> 2 S-Adenosyl-L-homocysteine + Precorrin 2 (R03194, EC 2.1.1.107). Catalysed by uroporphyrin-III C-methyltransferase: cobA (KP014_16635); uroporphyrinogen III methyltransferase / synthase: cobA.
Step 2: Precorrin 2 <=> Sirohydrochlorin. Precorrin 2 + NAD+ <=> Sirohydrochlorin + NADH + H+ (R03947, EC 1.3.1.76). Catalysed by precorrin-2 dehydrogenase: KP014_25020.
Step 3: Sirohydrochlorin <=> Cobalt-sirohydrochlorin. Sirohydrochlorin + Cobalt ion <=> Cobalt-sirohydrochlorin + 2 H+ (R05807, EC 4.99.1.3). Catalysed by sirohydrochlorin cobaltochelatase: KP014_06950, KP014_12650.
Step 4: Cobalt-sirohydrochlorin <=> Cobalt-factor III. Cobalt-sirohydrochlorin + S-Adenosyl-L-methionine <=> Cobalt-factor III + S-Adenosyl-L-homocysteine (R05808, EC 2.1.1.151). Catalysed by precorrin-2/cobalt-factor-2 C20-methyltransferase: cobI (KP014_12675).
Step 5: Cobalt-factor III <=> Cobalt-precorrin 4. S-Adenosyl-L-methionine + Cobalt-factor III + Reduced acceptor <=> S-Adenosyl-L-homocysteine + Cobalt-precorrin 4 + Acceptor (R11580, EC 2.1.1.272). Catalysed by cobalt-factor III methyltransferase: cobJ (KP014_12645).
Step 6: Cobalt-precorrin 4 <=> Cobalt-precorrin 5A. Cobalt-precorrin 4 + S-Adenosyl-L-methionine <=> Cobalt-precorrin 5A + S-Adenosyl-L-homocysteine (R05810, EC 2.1.1.271). Catalysed by precorrin-4/cobalt-precorrin-4 C11-methyltransferase: cobM (KP014_12680).
Step 7: Cobalt-precorrin 5A <=> Cobalt-precorrin 5B. Cobalt-precorrin 5A + H2O <=> Cobalt-precorrin 5B + Acetaldehyde (R07772, EC 3.7.1.12). Catalysed by cobalt-precorrin 5A hydrolase: KP014_12685.
Step 8: Cobalt-precorrin 5B <=> Cobalt-precorrin 6. Cobalt-precorrin 5B + S-Adenosyl-L-methionine <=> Cobalt-precorrin 6 + S-Adenosyl-L-homocysteine (R07773, EC 2.1.1.195). Catalysed by cobalt-precorrin-5B (C1)-methyltransferase: KP014_12665.
Step 9: Cobalt-precorrin 6 <=> Cobalt-dihydro-precorrin 6. Cobalt-precorrin 6 + NADH + H+ <=> Cobalt-dihydro-precorrin 6 + NAD+ (R05812, EC 1.3.1.106). Catalysed by precorrin-6A/cobalt-precorrin-6A reductase: cobK (KP014_12655).
Step 10: Cobalt-dihydro-precorrin 6 <=> Cobalt-precorrin 7. Cobalt-dihydro-precorrin 6 + S-Adenosyl-L-methionine <=> Cobalt-precorrin 7 + S-Adenosyl-L-homocysteine + CO2 (R07774, EC 2.1.1.196). Catalysed by precorrin-6B C5,15-methyltransferase / cobalt-precorrin-6B C5,C15-methyltransferase: KP014_12670.
Step 11: Cobalt-precorrin 7 <=> Cobalt-precorrin 8. Cobalt-precorrin 7 + S-Adenosyl-L-methionine <=> Cobalt-precorrin 8 + S-Adenosyl-L-homocysteine (R07775, EC 2.1.1.289). Catalysed by precorrin-6B C5,15-methyltransferase / cobalt-precorrin-6B C5,C15-methyltransferase: KP014_12670.
Step 12: Cobalt-precorrin 8 <=> Cobyrinate (R05814, EC 5.4.99.60). Catalysed by precorrin-8X/cobalt-precorrin-8 methylmutase: KP014_12660.
Step 13: Cobyrinate <=> Cob(II)yrinate a,c diamide. Cobyrinate + 2 L-Glutamine + 2 ATP + 2 H2O <=> Cob(II)yrinate a,c diamide + 2 L-Glutamate + 2 ADP + 2 Orthophosphate (R05815, EC 6.3.5.11). Catalysed by cobyrinic acid a,c-diamide synthase: KP014_12690.

Reductive pentose phosphate cycle (Calvin cycle) (module M00165, partly present)
Step 1: CO2 + D-Ribulose 1,5-bisphosphate <=> 3-Phospho-D-glycerate. Reaction R00024. No gene is listed for this step.
Step 2: 3-Phospho-D-glycerate <=> 3-Phospho-D-glyceroyl phosphate. Reaction R01512 (KP014_04145), as in step 7 of module M00001.
Step 3: 3-Phospho-D-glyceroyl phosphate <=> D-Glyceraldehyde 3-phosphate. Reaction R01061 (gap), as in step 6 of module M00001.
Step 4: D-Glyceraldehyde 3-phosphate <=> Glycerone phosphate. Reaction R01015 (tpiA), as in step 5 of module M00001.
Step 5: D-Glyceraldehyde 3-phosphate + Glycerone phosphate <=> D-Fructose 1,6-bisphosphate. Reaction R01068 (fba), as in step 4 of module M00001.
Step 6: D-Fructose 1,6-bisphosphate <=> D-Fructose 6-phosphate. D-Fructose 1,6-bisphosphate + H2O <=> D-Fructose 6-phosphate + Orthophosphate (R00762, EC 3.1.3.11). Catalysed by fructose-1,6-bisphosphatase II: glpX (KP014_08775).
Step 7: D-Fructose 6-phosphate + D-Glyceraldehyde 3-phosphate <=> D-Erythrose 4-phosphate + D-Xylulose 5-phosphate. Reaction R01067 (tkt), as in step 8 of module M00004.
Step 8: D-Erythrose 4-phosphate + Glycerone phosphate <=> Sedoheptulose 1,7-bisphosphate. Sedoheptulose 1,7-bisphosphate <=> Glycerone phosphate + D-Erythrose 4-phosphate (R01829, EC 4.1.2.13). Catalysed by fructose-bisphosphate aldolase, class II: fba.
Step 9: From the product of step 7: D-Erythrose 4-phosphate + D-Fructose 6-phosphate <=> Sedoheptulose 7-phosphate + D-Glyceraldehyde 3-phosphate. Reaction R08575 (fsa), as in step 7 of module M00004.
Step 10: From the product of step 8: Sedoheptulose 1,7-bisphosphate <=> Sedoheptulose 7-phosphate. Reaction R01845. No gene is listed for this step.
Step 11: Sedoheptulose 7-phosphate + D-Glyceraldehyde 3-phosphate <=> D-Ribose 5-phosphate + D-Xylulose 5-phosphate. Reaction R01641 (tkt), as in step 6 of module M00004.
Step 12: D-Ribose 5-phosphate <=> D-Ribulose 5-phosphate. Reaction R01056 (rpiA, KP014_09145), as in step 5 of module M00004.
Step 13: From the product of step 11: D-Xylulose 5-phosphate <=> D-Ribulose 5-phosphate. Reaction R01529 (KP014_16000), as in step 4 of module M00004.
Step 14: D-Ribulose 5-phosphate <=> D-Ribulose 1,5-bisphosphate. Reaction R01523. No gene is listed for this step.

Heme biosynthesis, plants and bacteria, glutamate => heme (module M00121, partly present)
Step 1: L-Glutamate <=> L-Glutamyl-tRNA(Glu). tRNA(Glu) + L-Glutamate + ATP <=> L-Glutamyl-tRNA(Glu) + Diphosphate + AMP (R05578, EC 6.1.1.17, 6.1.1.24). Catalysed by glutamyl-tRNA synthetase: gluQRS (KP014_16830); nondiscriminating glutamyl-tRNA synthetase: gltX (KP014_00300).
Step 2: L-Glutamyl-tRNA(Glu) <=> (S)-4-Amino-5-oxopentanoate. Reaction R04109 (hemA), as in step 1 of module M00926.
Step 3: (S)-4-Amino-5-oxopentanoate <=> 5-Aminolevulinate. Reaction R02272 (KP014_06505, hemL), as in step 2 of module M00926.
Step 4: 5-Aminolevulinate <=> Porphobilinogen. Reaction R00036 (hemB), as in step 3 of module M00926.
Step 5: Porphobilinogen <=> Hydroxymethylbilane. Reaction R00084 (hemC), as in step 4 of module M00926.
Step 6: Hydroxymethylbilane <=> Uroporphyrinogen III. Reaction R03165 (KP014_01325, cobA), as in step 5 of module M00926.
Step 7: Uroporphyrinogen III <=> Coproporphyrinogen III. Reaction R03197 (KP014_08655, hemE), as in step 6 of module M00926.
Step 8: Coproporphyrinogen III <=> Protoporphyrinogen IX. Reaction R03220 or R06895. No gene is listed for this step.
